Triacylglycerol Degradation TG(16:0/18:1(11Z)/22:1(13Z)) (SMP0012515, PW013378)

Organism: Arabidopsis thaliana
Category: Metabolite Pathway / Metabolic

Reactions
1. Water + TG(16:0/18:1(11Z)/22:1(13Z)) => DG(16:0/18:1(11Z)/0:0) + Hydrogen Ion + Erucic acid; catalysed by triacylglycerol lipase (SDP1); EC 3.1.1.3
2. Water + DG(16:0/18:1(11Z)/0:0) => Palmitic acid + Hydrogen Ion + MG(0:0/18:1(11Z)/0:0); catalysed by diglyceride lipase (?); EC 3.1.1.34/3.1.1.79
3. MG(0:0/18:1(11Z)/0:0) => MG(18:1(11Z)/0:0/0:0); spontaneous
4. Water + MG(18:1(11Z)/0:0/0:0) => Glycerol + Hydrogen Ion + cis-Vaccenic acid; catalysed by acylhydrolase (DSEL); EC 3.1.1.23
5. Glycerol + Adenosine triphosphate <=> Adenosine diphosphate + Hydrogen Ion + Glycerol 3-phosphate; catalysed by glycerol kinase (NHO1); EC 2.7.1.30
6. Transport: Glycerol 3-phosphate [Cytosol] => Glycerol 3-phosphate [Mitochondrial Inner Membrane]; transporter: glycerol 3-phosphate transporter (?)
7. Glycerol 3-phosphate + an electron-transfer quinone => Glycerone phosphate + electron-transfer quinol; catalysed by glycerol-3-phosphate dehydrogenase (SDP6); EC 1.1.5.3

Linked pathways
diacylglycerol and triacylglycerol biosynthesis via TG(16:0/18:1(11Z)/22:1(13Z))

Proteins
glycerol kinase (NHO1, Q9M8L4); acylhydrolase (DSEL, O49523); glycerol 3-phosphate transporter (?, Z0Z000); glycerol-3-phosphate dehydrogenase (SDP6, Q9SS48); diglyceride lipase (?, Z0Z000); triacylglycerol lipase (SDP1, Q9LZA6)

Metabolites
Adenosine diphosphate; Adenosine triphosphate; DG(16:0/18:1(11Z)/0:0); Erucic acid; Glycerol; Glycerol 3-phosphate; Glycerone phosphate; Hydrogen Ion; MG(0:0/18:1(11Z)/0:0); MG(18:1(11Z)/0:0/0:0); Palmitic acid; TG(16:0/18:1(11Z)/22:1(13Z)); Water; an electron-transfer quinone; cis-Vaccenic acid; electron-transfer quinol

Description
In higher plants, the primary seed storage reserve is triacylglycerol rather than carbohydrates. Thus, triacylglycerol degradation is an important pathway from which plants obtain energy for growth. First, triacylglycerol lipase, an enzyme localized to the oil body (storage vacuole) membrane, catalyzes the conversion of a triglyceride into a 1,2-diglyceride. Second, the predicted enzyme diglyceride lipase (coloured orange in the image) is theorized to catalyze the conversion of a 1,2-diglyceride iinto a 2-acylglycerol. Third, a 2-acylglycerol is spontaneously converted into a 1-monoglyceride. Fourth, acylhydrolase catalyzes the conversion of a 1-monoglyceride into glycerol. Fifth, glycerol kinase catalyzes the conversion of glycerol into glycerol 3-phosphate. Sixth, glycerol-3-phosphate dehydrogenase (coloured dark green in the image), localized to the mitochondrial inner membrane, catalyzes the conversion of glycerol 3-phosphate into glycerone phosphate.

References
PMID 22303259, PMID 21477884, PMID 14756771, PMID 12586344, PMID 11130712, PMID 27862469, PMID 11130713